Glycolysis/gluconeogenesis in Salmonella enterica subsp enterica serovar Typhimurium str STm9
Subsystem of AGORA2 Salmonella enterica subsp enterica serovar Typhimurium str STm9, a genome-scale metabolic model of Salmonella enterica subsp enterica serovar Typhimurium str STm9, version 2.01. It holds 37 reactions and 62 genes.

1. 6-phospho-beta-glucosidase (6PHBG), EC 3.2.1.86
   Water + Salicin 6-phosphate -> 2-(Hydroxymethyl)phenol + D-Glucose 6-phosphate  (cytosol)
   Genes: B577_RS40070 or WP_001270489.1 or WP_001230141.1 or WP_000078785.1
   MetaNetX MNXR68225

2. alpha-D-Glucose 6-phosphate ketol-isomerase (G6PI), EC 5.3.1.9
   D-Glucose 6-phosphate <-> beta-D-glucose 6-phosphate  (cytosol)
   Genes: WP_000790037.1 or B577_RS31915
   MetaNetX MNXR69084

3. beta-D-Glucose 6-phosphate ketol-isomerase (G6PI3), EC 5.3.1.9
   beta-D-glucose 6-phosphate <-> D-Fructose 6-phosphate  (cytosol)
   Genes: B577_RS31915 or WP_000790037.1
   MetaNetX MNXR82946

4. Phosphofructokinase (PFK), EC 2.7.1.11
   ATP + D-Fructose 6-phosphate -> ADP + D-Fructose 1,6-bisphosphate + proton  (cytosol)
   Genes: 1218149.3.1235_23.peg or 1218149.3.3943_22.peg
   MetaNetX MNXR102507

5. Fructose-Bisphosphate Aldolase (FBA), EC 4.1.2.13
   D-Fructose 1,6-bisphosphate <-> Dihydroxyacetone phosphate + Glyceraldehyde 3-phosphate  (cytosol)
   Genes: 1218149.3.2164_4.peg or 1218149.3.3013_5.peg or 1218149.3.3667_5.peg
   Rhea 14732; KEGG R01068; MetaNetX MNXR99459

6. Triose-Phosphate Isomerase (TPI), EC 5.3.1.1
   Dihydroxyacetone phosphate <-> Glyceraldehyde 3-phosphate  (cytosol)
   Genes: 1218149.3.3963_45.peg
   KEGG R01015; MetaNetX MNXR104918

7. Glyceraldehyde-3-Phosphate Dehydrogenase (GAPD), EC 1.2.1.12, 1.2.1.59
   Glyceraldehyde 3-phosphate + Nicotinamide adenine dinucleotide + hydrogenphosphate <-> 3-Phospho-D-glyceroyl phosphate + proton + Nicotinamide adenine dinucleotide - reduced  (cytosol)
   Rhea 10303; KEGG R01061; MetaNetX MNXR100040

8. Acylphosphatase (ACYP), EC 3.6.1.7
   3-Phospho-D-glyceroyl phosphate + Water -> 3-Phospho-D-glycerate + proton + hydrogenphosphate  (cytosol)
   Genes: B577_RS45360
   KEGG R01515; MetaNetX MNXR95410

9. Phosphoglycerate Kinase (PGK), EC 2.7.2.3
   3-Phospho-D-glycerate + ATP <-> 3-Phospho-D-glyceroyl phosphate + ADP  (cytosol)
   Genes: 1218149.3.3014_30.peg
   Rhea 14804; KEGG R01512; MetaNetX MNXR102538

10. Diphosphoglyceromutase (DPGM), EC 5.4.2.4
   3-Phospho-D-glyceroyl phosphate <-> 2,3-bisphosphonato-D-glycerate(5-) + proton  (cytosol)
   Genes: B577_RS48690 or B577_RS48595 or WP_001103643.1
   MetaNetX MNXR97765

11. Phosphoglycerate Mutase (PGM), EC 5.4.2.1, 5.4.2.11, 5.4.2.12
   D-Glycerate 2-phosphate <-> 3-Phospho-D-glycerate  (cytosol)
   Genes: 1218149.3.3582_34.peg or 1218149.3.4494_33.peg or 1218149.3.747_33.peg
   Rhea 15904; KEGG R01518; MetaNetX MNXR102547

12. Fructose-Bisphosphatase (FBP), EC 3.1.3.11
   D-Fructose 1,6-bisphosphate + Water -> D-Fructose 6-phosphate + hydrogenphosphate  (cytosol)
   Genes: 1218149.3.3967_10.peg or 1218149.3.4309_8.peg
   MetaNetX MNXR99465

13. Glucose-6-Phosphate Isomerase (PGI), EC 5.3.1.9
   D-Glucose 6-phosphate <-> D-Fructose 6-phosphate  (cytosol)
   Genes: 1218149.3.4101_27.peg
   MetaNetX MNXR102535

14. Phosphoglucomutase (PGMT), EC 5.4.2.2, 5.4.2.5, 5.4.2.8
   D-Glucose 1-phosphate <-> D-Glucose 6-phosphate  (cytosol)
   KEGG R08639; MetaNetX MNXR102548

15. Salicin 6 phosphate glucohydrolase (6PHBG2), EC 3.2.1.86
   Water + Salicin 6-phosphate -> 2-(Hydroxymethyl)phenol + beta-D-glucose 6-phosphate  (cytosol)
   Genes: (B577_RS40070 or WP_001270489.1 or WP_000078785.1 or WP_001230141.1) or (B577_RS40070 or WP_001270489.1 or WP_001230141.1 or WP_000078785.1)
   MetaNetX MNXR54928

16. Arbutin 6-phosphate glucohydrolase (AB6PGH), EC 3.2.1.86
   Arbutin 6-phosphate + Water -> D-Glucose 6-phosphate + Hydroquinone  (cytosol)
   Genes: B577_RS40070 or WP_000078785.1 or WP_001230141.1 or WP_001270489.1
   MetaNetX MNXR80352

17. Arbutin 6-phosphate glucohydrolase (AB6PGH2), EC 3.2.1.86
   Arbutin 6-phosphate + Water -> beta-D-glucose 6-phosphate + Hydroquinone  (cytosol)
   Genes: (B577_RS40070 or WP_000078785.1 or WP_001230141.1 or WP_001270489.1) or (WP_001230141.1 or WP_000078785.1 or WP_001270489.1 or B577_RS40070)
   MetaNetX MNXR79708

18. alcohol dehydrogenase (ethanol) (ALCD2x), EC 1.1.1.1, 1.1.1.71
   Ethanol + Nicotinamide adenine dinucleotide <-> Acetaldehyde + proton + Nicotinamide adenine dinucleotide - reduced  (cytosol)
   Genes: (WP_000864924.1 or WP_000152563.1 or B577_RS28875 or B577_RS28000 or B577_RS33170 or WP_001058724.1) or (WP_000152563.1 or B577_RS28875 or B577_RS28000 or WP_000864924.1 or B577_RS33170 or WP_001058724.1)
   Rhea 25293; KEGG R00754; MetaNetX MNXR95725

19. Aldehyde Dehydrogenase (Acetaldehyde, NAD) (ALDD2x), EC 1.2.1.3, 1.2.1.5
   Acetaldehyde + Water + Nicotinamide adenine dinucleotide -> Acetate + 2 proton + Nicotinamide adenine dinucleotide - reduced  (cytosol)
   Genes: B577_RS40450 or WP_000153505.1 or WP_000183985.1 or WP_001097680.1
   Rhea 25297; KEGG R00710; MetaNetX MNXR95749

20. Acetyl Coenzyme A Synthetase (ACS), EC 6.2.1.1
   Acetate + ATP + Coenzyme A -> Acetyl-CoA + AMP + Diphosphate  (cytosol)
   Genes: B577_RS32180 or WP_000083882.1
   Rhea 23179; KEGG R00235; MetaNetX MNXR95413

21. pyruvate dehydrogenase (dihydrolipoamide) reversible (PDHbr), EC 2.3.1.12
   S-Acetyldihydrolipoamide + Coenzyme A <-> Acetyl-CoA + dihydrolipoamide  (cytosol)
   Genes: B577_RS43730
   MetaNetX MNXR55828

22. pyruvate dehydrogenase (dihydrolipoamide dehydrogenase) (PDHc), EC 1.8.1.4
   dihydrolipoamide + Nicotinamide adenine dinucleotide -> proton + lipoamide + Nicotinamide adenine dinucleotide - reduced  (cytosol)
   Genes: B577_RS35855 or WP_000972957.1
   MetaNetX MNXR55548

23. Thiamin diphosphate carboxylase (THMPPC)
   Acetaldehyde + Thiamine diphosphate <-> Hydroxy ethyl Thiamin diphosphate  (cytosol)
   Genes: B577_RS37805 or B577_RS37805
   MetaNetX MNXR73687

24. aldehyde dehydrogenase D glyceraldehyde NAD (ALDD8x)
   D-Glyceraldehyde + Water + Nicotinamide adenine dinucleotide -> D-glycerate + 2 proton + Nicotinamide adenine dinucleotide - reduced  (cytosol)
   Genes: WP_000153505.1 or B577_RS40450 or WP_001097680.1 or WP_000183985.1

25. 6-phospho-beta-glucosidase (BGLA1), EC 3.2.1.86
   6-Phospho-beta-D-glucosyl-(1,4)-D-glucose + Water -> D-Glucose 6-phosphate + D-glucose  (cytosol)
   Genes: (WP_001270489.1 or WP_000078785.1 or WP_001230141.1 or B577_RS40070) or (B577_RS40070 or WP_001270489.1 or WP_000078785.1 or WP_001230141.1)
   MetaNetX MNXR93692

26. aldose 1-epimerase (glucose), reversible (GALM1r), EC 5.1.3.3
   beta D-glucose <-> D-glucose  (cytosol)
   Genes: (WP_001675468.1 or B577_RS39420) or B577_RS39405
   MetaNetX MNXR93728

27. Hexokinase (D-Glucose:ATP) (HEX1), EC 2.7.1.1, 2.7.1.2
   ATP + D-glucose -> ADP + D-Glucose 6-phosphate + proton  (cytosol)
   Genes: WP_000170380.1 or B577_RS37815
   Rhea 17828; KEGG R00299; MetaNetX MNXR100612

28. Enolase (ENO), EC 4.2.1.11
   D-Glycerate 2-phosphate <-> Water + Phosphoenolpyruvate  (cytosol)
   Genes: 1218149.3.2883_3.peg
   Rhea 10167; KEGG R00658; MetaNetX MNXR97932

29. Pyruvate Kinase (PYK), EC 2.7.1.40
   ADP + proton + Phosphoenolpyruvate -> ATP + Pyruvate  (cytosol)
   Genes: 1218149.3.1287_36.peg or 1218149.3.1845_36.peg
   Rhea 18160; KEGG R00200; MetaNetX MNXR103371

30. L-Lactate Dehydrogenase (LDH_L), EC 1.1.1.27
   L-lactate + Nicotinamide adenine dinucleotide <-> proton + Nicotinamide adenine dinucleotide - reduced + Pyruvate  (cytosol)
   Genes: B577_RS47035 or B577_RS47035
   Rhea 23447; KEGG R00703; MetaNetX MNXR101040

31. phosphoenolpyruvate synthase (PPS), EC 2.7.9.2
   ATP + Water + Pyruvate -> AMP + 2 proton + Phosphoenolpyruvate + hydrogenphosphate  (cytosol)
   Genes: WP_000069340.1 or B577_RS30175
   MetaNetX MNXR4414

32. fructose-1-phosphate kinase (FRUK), EC 2.7.1.56
   ATP + D-Fructose 1-phosphate -> ADP + D-Fructose 1,6-bisphosphate + proton  (cytosol)
   Genes: ((B577_RS49165 or WP_000091249.1 or WP_001520582.1) and unknown gene) or (WP_001049367.1 or B577_RS39415)
   MetaNetX MNXR2301

33. Glucose-1-phosphatase, irreversible (G1PPi)
   D-Glucose 1-phosphate + Water -> D-glucose + hydrogenphosphate  (cytosol)
   Genes: B577_RS45200 or WP_000965695.1

34. glucose-1-phosphate adenylyltransferase (GLGC), EC 2.7.7.27
   ATP + D-Glucose 1-phosphate + proton -> ADP alpha-D-glucoside(2-) + Diphosphate  (cytosol)
   Genes: (B577_RS47785 or WP_000253995.1) and unknown gene
   MetaNetX MNXR33815

35. ATPD-glucose 6-phosphotransferase (HEXb), EC 2.7.1.1
   ATP + beta D-glucose -> ADP + beta-D-glucose 6-phosphate + proton  (cytosol)
   Genes: B577_RS37815 or WP_000170380.1
   MetaNetX MNXR5673

36. 3-Phospho-D-erythronate hydro-lyase (PEHL)
   3-Phospho-D-erythronate <-> Water + Phosphoenol-4-deoxy-3-tetrulosonate  (cytosol)
   Genes: WP_001255561.1 or B577_RS38310

37. Phosphofructokinase (PFK_2), EC 2.7.1.11
   ATP + D-Tagatose 6-phosphate -> ADP + proton + D-Tagatose 1,6-biphosphate  (cytosol)
   Genes: (unknown gene and (B577_RS49165 or WP_000091249.1 or WP_001520582.1)) or B577_RS34560 or (WP_001049367.1 or B577_RS39415)
   MetaNetX MNXR4173

Genes: B577_RS40070, WP_001270489.1, WP_001230141.1, WP_000078785.1, B577_RS32180, WP_000083882.1, B577_RS45360, WP_000864924.1, WP_000152563.1, B577_RS28875, B577_RS28000, B577_RS33170, WP_001058724.1, B577_RS40450, WP_000153505.1, WP_000183985.1, WP_001097680.1, B577_RS48690, B577_RS48595, WP_001103643.1, 1218149.3.2883_3.peg, 1218149.3.2164_4.peg, 1218149.3.3013_5.peg, 1218149.3.3667_5.peg, 1218149.3.3967_10.peg, 1218149.3.4309_8.peg, B577_RS49165, WP_000091249.1, WP_001520582.1, WP_001049367.1, B577_RS39415, B577_RS45200, WP_000965695.1, WP_000790037.1, B577_RS31915, WP_001675468.1, B577_RS39420, B577_RS39405, B577_RS47785, WP_000253995.1, WP_000170380.1, B577_RS37815, B577_RS47035, B577_RS43730, B577_RS35855, WP_000972957.1, WP_001255561.1, B577_RS38310, 1218149.3.1235_23.peg, 1218149.3.3943_22.peg, B577_RS34560, 1218149.3.4101_27.peg, 1218149.3.3014_30.peg, 1218149.3.3582_34.peg, 1218149.3.4494_33.peg, 1218149.3.747_33.peg, WP_000069340.1, B577_RS30175, 1218149.3.1287_36.peg, 1218149.3.1845_36.peg, B577_RS37805, 1218149.3.3963_45.peg